One subsystem of AGORA2 Streptococcus mutans TCI 163, a genome-scale metabolic model of Streptococcus mutans TCI 163, version 2.01: 4 reactions and 5 genes.

1. Retinol Dehydrogenase (All-Trans), EC 1.1.1.1, 1.1.1.105
   Nicotinamide adenine dinucleotide + All-trans-Retinol ⇌ proton + Nicotinamide adenine dinucleotide - reduced + All-trans-Retinal  (cytosol)
   Genes: K7W_RS0108380 or K7W_RS0100630
   Rhea 21287; KEGG R02124; MetaNetX MNXR103439

2. Retinol Isomerase (11-Cis), EC 5.2.1.7
   All-trans-Retinol ⇌ 11-cis-retinol  (cytosol)
   Genes: tpiA
   MetaNetX MNXR104002

3. Long-Chain-Alcohol O-Fatty-Acyltransferase, EC 2.3.1.75, 2.3.1.76, 2.3.1.135
   Palmitoyl-CoA (n-C16:0CoA) + 11-cis-retinol ⇌ 11-Cis-Retinyl-Palmitate + Coenzyme A  (cytosol)
   Genes: K7W_RS0104645 or pta
   KEGG R08381

4. Acyl-CoA:retinol O-acyltransferase
   Acyl coenzyme A + All-trans-Retinol ⇌ Retinyl Ester + Coenzyme A + proton  (cytosol)
   Genes: pta or K7W_RS0104645

Genes: K7W_RS0104645, pta, K7W_RS0108380, K7W_RS0100630, tpiA

Subsystem: Vitamin A metabolism